Pathway: Glutathione metabolism - Campylobacter fetus subsp. venerealis cfvi03/293
KEGG pathway cfv00480
Organism: Campylobacter fetus subsp. venerealis cfvi03/293 (Prokaryotes > Bacteria > Campylobacterota > Campylobacter)
Genes are placed on KEGG's reference pathway by orthology. The organism may not use every step.
Class: Metabolism > Metabolism of other amino acids

## Reactions
* Cys-Gly => Glycine + L-Cysteine. Cys-Gly + H2O <=> L-Cysteine + Glycine (R00899, EC 3.4.11.1, 3.4.13.-). Catalysed by leucyl aminopeptidase: CFVI03293_1164; dipeptidase D: CFVI03293_1028.
* R-S-Cysteinylglycine => S-Substituted L-cysteine + Glycine. R-S-Cysteinylglycine + H2O <=> S-Substituted L-cysteine + Glycine (R04951, EC 3.4.11.1, 3.4.13.-). Catalysed by leucyl aminopeptidase: CFVI03293_1164; dipeptidase D: CFVI03293_1028.
* NADP+ => NADPH. Isocitrate + NADP+ <=> 2-Oxoglutarate + CO2 + NADPH + H+ (R00267, EC 1.1.1.42). Catalysed by isocitrate dehydrogenase: icd (CFVI03293_0841).
